Glycolysis / Gluconeogenesis in Brachyspira hyodysenteriae (strain ATCC 49526 / WA1)
Subsystem of Path2Models BMID000000140312, a genome-scale metabolic model of Brachyspira hyodysenteriae (strain ATCC 49526 / WA1). It holds 42 reactions and 46 genes.
The model assigns no subsystems; reactions are grouped by the KEGG pathway of their KEGG reaction, so a group may be only a fragment of its pathway. Arrows are two-way because the pipeline did not curate directions.

1. D-fructose-1,6-bisphosphate D-glyceraldehyde-3-phosphate-lyase (glycerone-phosphate-forming) (MNXR2184_i), EC 4.1.2.13
   D-fructofuranose 1,6-bisphosphate(4-) <-> D-glyceraldehyde 3-phosphate + glycerone phosphate  (intracellular)
   Genes: BHWA1_00731 or BHWA1_01769 or MetaCyc_GJI7_729_MONOMER
   KEGG R01068, R01070

2. D-glyceraldehyde-3-phosphate:NAD+ oxidoreductase (phosphorylating) (MNXR2549_i), EC 1.2.1.12, 1.2.1.13, 1.2.1.59
   H(+) + NADH(2-) + 3-phosphonato-D-glyceroyl phosphate(4-) <-> D-glyceraldehyde 3-phosphate + NAD(+) + phosphate  (intracellular)
   Genes: BHWA1_01681
   KEGG R01061

3. D-glyceraldehyde-3-phosphate aldose-ketose-isomerase (MNXR5115_i), EC 5.3.1.1
   glycerone phosphate <-> D-glyceraldehyde 3-phosphate  (intracellular)
   Genes: BHWA1_01242 or MetaCyc_GJI7_1236_MONOMER
   KEGG R01015

4. D-glyceraldehyde-3-phosphate:NADP+ oxidoreductase (phosphorylating) (MNXR2550_i), EC 1.2.1.13, 1.2.1.59
   H(+) + 3-phosphonato-D-glyceroyl phosphate(4-) + NADPH <-> NADP(+) + D-glyceraldehyde 3-phosphate + phosphate  (intracellular)
   Genes: BHWA1_01681 or MetaCyc_GJI7_1672_MONOMER
   KEGG R01063

5. D-glyceraldehyde 3-phosphate:NADP+ oxidoreductase (MNXR6972_i), EC 1.2.1.9
   H2O + NADP(+) + D-glyceraldehyde 3-phosphate <-> 2 H(+) + 3-phospho-D-glycerate + NADPH  (intracellular)
   Genes: MetaCyc_GJI7_1672_MONOMER
   KEGG R01058

6. 2-Phospho-D-glycerate 2,3-phosphomutase (MNXR4195_i), EC 5.4.2.1, 5.4.2.4
   3-phospho-D-glycerate <-> 2-phospho-D-glycerate  (intracellular)
   Genes: BHWA1_01885 or MetaCyc_GJI7_1873_MONOMER
   KEGG R01518

7. 2-phospho-D-glycerate hydro-lyase (phosphoenolpyruvate-forming) (MNXR1898_i), EC 4.2.1.11
   H2O + phosphoenolpyruvate <-> 2-phospho-D-glycerate  (intracellular)
   Genes: BHWA1_01890 or MetaCyc_GJI7_1878_MONOMER
   KEGG R00658

8. ATP:3-phospho-D-glycerate 1-phosphotransferase (MNXR4189_i), EC 2.7.2.3
   3-phosphonato-D-glyceroyl phosphate(4-) + ADP <-> 3-phospho-D-glycerate + ATP  (intracellular)
   Genes: BHWA1_01680 or MetaCyc_GJI7_1671_MONOMER
   KEGG R01512

9. Acetaldehyde:NADP+ oxidoreductase (MNXR658_i), EC 1.2.1.3, 1.2.1.4, 1.2.1.5
   H2O + NADP(+) + acetaldehyde <-> 2 H(+) + acetate + NADPH  (intracellular)
   Genes: BHWA1_00568
   KEGG R00711

10. Acetaldehyde:NAD+ oxidoreductase (MNXR657_i), EC 1.17.1.4, 1.2.1.18, 1.2.1.19, 1.2.1.21, 1.2.1.22, 1.2.1.24, 1.2.1.28, 1.2.1.3, 1.2.1.31, 1.2.1.32, 1.2.1.36, 1.2.1.39, 1.2.1.41, 1.2.1.46, 1.2.1.47, 1.2.1.48, 1.2.1.5, 1.2.1.69, 1.2.1.8, 1.5.1.12
   H2O + acetaldehyde + NAD(+) <-> 2 H(+) + NADH(2-) + acetate  (intracellular)
   Genes: BHWA1_00568 or MetaCyc_GJI7_567_MONOMER
   KEGG R00710

11. Acetate:CoA ligase (AMP-forming) (MNXR453_i), EC 6.2.1.1
   diphosphate(3-) + AMP + acetyl-CoA(4-) <-> CoA + acetate + ATP  (intracellular)
   KEGG R00235

12. ethanol:NAD+ oxidoreductase (MNXR648_i), EC 1.1.1.1, 1.1.1.6, 1.1.1.71, 1.1.1.78
   H(+) + NADH(2-) + acetaldehyde <-> ethanol + NAD(+)  (intracellular)
   Genes: BHWA1_01827 or MetaCyc_GJI7_1510_MONOMER or MetaCyc_GJI7_1609_MONOMER or MetaCyc_GJI7_1757_MONOMER
   KEGG R00754

13. Ethanol:NADP+ oxidoreductase (MNXR649_i), EC 1.1.1.1, 1.1.1.184, 1.1.1.191, 1.1.1.2, 1.1.1.21, 1.1.1.215, 1.1.1.263, 1.1.1.265, 1.1.1.283, 1.1.1.71, 1.1.1.72, 1.1.1.79, 1.1.1.91
   H(+) + NADPH + acetaldehyde <-> ethanol + NADP(+)  (intracellular)
   Genes: BHWA1_01827
   KEGG R00746

14. ethanol:cytochrome c oxidoreductase (MNXR59803_i), EC 1.1.2.8
   2 H(+) + 2 ferrocytochrome c + acetaldehyde <-> 2 ferricytochrome c + ethanol  (intracellular)
   Genes: BHWA1_01827
   KEGG R05198

15. ethanol:cytochrome c oxidoreductase (MNXR61040_i), EC 1.1.2.7
   2 H(+) + 2 a reduced cytochrome cL + acetaldehyde <-> ethanol + 2 Cytochrome cL  (intracellular)
   Genes: BHWA1_01827
   KEGG R09127

16. (S)-Lactate:NAD+ oxidoreductase (MNXR3215_i), EC 1.1.1.27
   H(+) + NADH(2-) + pyruvate <-> (S)-lactate + NAD(+)  (intracellular)
   Genes: BHWA1_01750 or MetaCyc_GJI7_508_MONOMER or MetaCyc_GJI7_1636_MONOMER or MetaCyc_GJI7_1739_MONOMER
   KEGG R00703

17. enzyme N6-(dihydrolipoyl)lysine:NAD+ oxidoreductase (MNXR60456_i), EC 1.8.1.4
   H(+) + NADH(2-) + Enzyme N6-(lipoyl)lysine <-> dihydrolipoylprotein + NAD(+)  (intracellular)
   Genes: BHWA1_01942 or BHWA1_01943 or BHWA1_01944 or BHWA1_01945 or BHWA1_01937 or BHWA1_01938
   KEGG R07618

18. acetyl-CoA:enzyme N6-(dihydrolipoyl)lysine S-acetyltransferase (MNXR15075_i), EC 2.3.1.12
   dihydrolipoylprotein + acetyl-CoA(4-) <-> CoA + [Dihydrolipoyllysine-residue acetyltransferase] S-acetyldihydrolipoyllysine  (intracellular)
   Genes: BHWA1_01937 or BHWA1_01938
   KEGG R02569

19. R03270 (MNXR59470_i), EC 1.2.4.1
   H(+) + [Dihydrolipoyllysine-residue acetyltransferase] S-acetyldihydrolipoyllysine + Thiamine diphosphate <-> 2-Hydroxyethyl-ThPP + Enzyme N6-(lipoyl)lysine  (intracellular)
   Genes: BHWA1_01937 or BHWA1_01938
   KEGG R03270

20. pyruvate:thiamin diphosphate acetaldehydetransferase (decarboxylating) (MNXR59103_i), EC 1.2.4.1, 2.2.1.6, 4.1.1.1
   H(+) + H(+) + pyruvate + Thiamine diphosphate <-> CO(2) + 2-Hydroxyethyl-ThPP  (intracellular)
   Genes: BHWA1_01046 or BHWA1_01047 or BHWA1_01937 or BHWA1_01938
   KEGG R00014

21. GTP:oxaloacetate carboxy-lyase (adding GTP;phosphoenolpyruvate-forming) (MNXR55831_i), EC 4.1.1.32
   H(+) + oxaloacetate + GTP <-> CO(2) + GDP(2-) + phosphoenolpyruvate  (intracellular)
   Genes: BHWA1_01100 or MetaCyc_GJI7_1095_MONOMER
   KEGG R00431

22. ITP:oxaloacetate carboxy-lyase (adding ITP; phosphoenolpyruvate-forming) (MNXR57656_i), EC 4.1.1.32, 4.1.1.49
   H(+) + CO(2) + phosphoenolpyruvate + IDP <-> ITP(3-) + oxaloacetate  (intracellular)
   Genes: BHWA1_01100
   KEGG R00726

23. ATP:oxaloacetate carboxy-lyase (transphosphorylating;phosphoenolpyruvate-forming) (MNXR4383_i), EC 4.1.1.49
   CO(2) + ADP + phosphoenolpyruvate <-> ATP + oxaloacetate  (intracellular)
   Genes: BHWA1_01100 or MetaCyc_GJI7_1095_MONOMER
   KEGG R00341

24. pyruvate:ferredoxin 2-oxidoreductase (CoA-acetylating) (MNXR56605_i), EC 1.2.7.-, 1.2.7.1
   H(+) + CO(2) + reduced ferredoxin + acetyl-CoA(4-) <-> CoA + oxidized ferredoxin + pyruvate  (intracellular)
   Genes: BHWA1_01937 or BHWA1_01938
   KEGG R01196

25. ATP:pyruvate 2-O-phosphotransferase (MNXR4545_i), EC 2.7.1.40
   pyruvate + ATP <-> H(+) + ADP + phosphoenolpyruvate  (intracellular)
   Genes: BHWA1_00011 or MetaCyc_GJI7_11_MONOMER
   KEGG R00200

26. ATP:D-fructose-6-phosphate 1-phosphotransferase (MNXR39694_i), EC 2.7.1.11
   H(+) + D-fructofuranose 1,6-bisphosphate(4-) + ADP <-> ATP + beta-D-fructofuranose 6-phosphate(2-)  (intracellular)
   Genes: BHWA1_02459 or BHWA1_01708 or MetaCyc_GJI7_2445_MONOMER
   KEGG R00756, R04779

27. D-Fructose-1,6-bisphosphate 1-phosphohydrolase (MNXR39683_i), EC 3.1.3.11
   H2O + D-fructofuranose 1,6-bisphosphate(4-) <-> beta-D-fructofuranose 6-phosphate(2-) + phosphate  (intracellular)
   Genes: BHWA1_01708 or BHWA1_02459 or MetaCyc_GJI7_1699_MONOMER
   KEGG R00762, R04780

28. alpha-D-Glucose 6-phosphate ketol-isomerase (MNXR35757_i), EC 5.3.1.9
   beta-D-fructofuranose 6-phosphate(2-) <-> alpha-D-glucose 6-phosphate(2-)  (intracellular)
   Genes: BHWA1_01137 or MetaCyc_GJI7_1131_MONOMER
   KEGG R02740

29. alpha-D-Glucose 6-phosphate ketol-isomerase (MNXR6501_i), EC 5.1.3.15, 5.3.1.9
   alpha-D-glucose 6-phosphate(2-) <-> beta-D-glucose 6-phosphate(2-)  (intracellular)
   Genes: BHWA1_01137
   KEGG R02739

30. D-glucose-6-phosphate aldose-ketose-isomerase (MNXR31472_i), EC 5.3.1.9
   beta-D-fructofuranose 6-phosphate(2-) <-> beta-D-glucose 6-phosphate(2-)  (intracellular)
   Genes: BHWA1_01137 or MetaCyc_GJI7_1131_MONOMER
   KEGG R00771, R03321

31. ATP:beta-D-glucose 6-phosphotransferase (MNXR5673_i), EC 2.7.1.1, 2.7.1.2
   H(+) + beta-D-glucose 6-phosphate(2-) + ADP <-> beta-D-glucose + ATP  (intracellular)
   Genes: BHWA1_00514
   KEGG R01600

32. D-glucose 1-epimerase (MNXR6549_i), EC 5.1.3.3
   beta-D-glucose <-> alpha-D-glucose  (intracellular)
   Genes: BHWA1_00264 or BHWA1_02253
   KEGG R01602

33. ATP:alpha-D-glucose 6-phosphotransferase (MNXR14890_i), EC 2.7.1.1, 2.7.1.2
   H(+) + alpha-D-glucose 6-phosphate(2-) + ADP <-> ATP + alpha-D-glucose  (intracellular)
   Genes: BHWA1_00514
   KEGG R01786

34. alpha-D-Glucose 6-phosphate phosphohydrolase (MNXR14892_i), EC 3.1.3.9
   H2O + alpha-D-glucose 6-phosphate(2-) <-> phosphate + alpha-D-glucose  (intracellular)
   Genes: BHWA1_00514
   KEGG R01788

35. Polyphosphate:D-glucose 6-phosphotransferase (MNXR14977_i), EC 2.7.1.63
   an oligophosphate + alpha-D-glucose <-> an oligophosphate + alpha-D-glucose 6-phosphate(2-)  (intracellular)
   Genes: BHWA1_00514
   KEGG R02189

36. Polyphosphate:D-glucose 6-phosphotransferase (MNXR14975_i), EC 2.7.1.63
   beta-D-glucose + an oligophosphate <-> an oligophosphate + beta-D-glucose 6-phosphate(2-)  (intracellular)
   Genes: BHWA1_00514
   KEGG R02187

37. Arbutin 6-phosphate glucohydrolase (MNXR15930_i), EC 3.2.1.86
   H2O + arbutin 6-phosphate <-> hydroquinone + beta-D-glucose 6-phosphate(2-)  (intracellular)
   Genes: BHWA1_01075
   KEGG R05133

38. Salicin 6-phosphate glucohydrolase (MNXR54928_i), EC 3.2.1.86
   H2O + salicin-6-phosphate <-> salicyl alcohol + beta-D-glucose 6-phosphate(2-)  (intracellular)
   Genes: BHWA1_01075
   KEGG R05134

39. ADP:D-glucose 6-phosphotransferase (MNXR18585_i), EC 2.7.1.147
   H(+) + AMP + beta-D-glucose 6-phosphate(2-) <-> beta-D-glucose + ADP  (intracellular)
   Genes: BHWA1_00514
   KEGG R09086

40. ADP:D-glucose 6-phosphotransferase (MNXR18584_i), EC 2.7.1.147
   H(+) + AMP + alpha-D-glucose 6-phosphate(2-) <-> ADP + alpha-D-glucose  (intracellular)
   Genes: BHWA1_00514
   KEGG R09085

41. alpha-D-Glucose 1-phosphate 1,6-phosphomutase (MNXR34277_i), EC 5.4.2.10, 5.4.2.2, 5.4.2.5, 5.4.2.6, 5.4.2.8
   alpha-D-glucose 6-phosphate(2-) <-> alpha-D-glucose 1-phosphate(2-)  (intracellular)
   Genes: MetaCyc_GJI7_2629_MONOMER
   KEGG R00959

42. ADP:D-fructose-6-phosphate 1-phosphotransferase (MNXR39702_i), EC 2.7.1.146
   H(+) + AMP + D-fructofuranose 1,6-bisphosphate(4-) <-> ADP + beta-D-fructofuranose 6-phosphate(2-)  (intracellular)
   Genes: BHWA1_01708 or BHWA1_02459
   KEGG R05805, R09084

Genes: BHWA1_00731, BHWA1_01769, MetaCyc_GJI7_729_MONOMER, BHWA1_00568, MetaCyc_GJI7_567_MONOMER, BHWA1_01827, MetaCyc_GJI7_1510_MONOMER, MetaCyc_GJI7_1609_MONOMER, MetaCyc_GJI7_1757_MONOMER, BHWA1_01750, MetaCyc_GJI7_508_MONOMER, MetaCyc_GJI7_1636_MONOMER, MetaCyc_GJI7_1739_MONOMER, BHWA1_00011, MetaCyc_GJI7_11_MONOMER, BHWA1_01890, MetaCyc_GJI7_1878_MONOMER, BHWA1_01885, MetaCyc_GJI7_1873_MONOMER, BHWA1_01681, BHWA1_01242, MetaCyc_GJI7_1236_MONOMER, BHWA1_02459, BHWA1_01708, MetaCyc_GJI7_2445_MONOMER, MetaCyc_GJI7_1699_MONOMER, BHWA1_01137, MetaCyc_GJI7_1131_MONOMER, BHWA1_00514, BHWA1_00264, BHWA1_02253, BHWA1_01680, MetaCyc_GJI7_1671_MONOMER, BHWA1_01075, BHWA1_01100, MetaCyc_GJI7_1095_MONOMER, BHWA1_01937, BHWA1_01938, BHWA1_01046, BHWA1_01047, MetaCyc_GJI7_1672_MONOMER, BHWA1_01942, BHWA1_01943, BHWA1_01944, BHWA1_01945, MetaCyc_GJI7_2629_MONOMER